One subsystem of AGORA2 Acinetobacter baumannii AB 1649 8, a genome-scale metabolic model of Acinetobacter baumannii AB 1649 8, version 2.01: 3 reactions and 4 genes.

- D-Fructose 1-phosphate ⇌ Dihydroxyacetone phosphate + D-Glyceraldehyde in the cytosol. D-Fructose 1-Phosphate D-Glyceraldehyde-3-Phosphate-Lyase (EC 4.1.2.13), encoded by B745_RS0112510.
- D-Mannose 1-phosphate ⇌ D-Mannose 6-phosphate in the cytosol. Phosphomannomutase (EC 5.4.2.8), encoded by B745_RS0102500 or B745_RS0105915.
- D-Mannose 6-phosphate ⇌ D-Fructose 6-phosphate in the cytosol. Mannose-6-Phosphate Isomerase (EC 5.3.1.8), encoded by B745_RS0110700.

Subsystem: Fructose and mannose metabolism